Cyanoamino acid metabolism - Shigella dysenteriae Sd197
KEGG pathway sdy00460
Organism: Shigella dysenteriae Sd197 (Prokaryotes > Bacteria > Enterobacteria > Shigella)
Projected from a reference pathway through KEGG orthologs, so not all of it need apply to this organism.
Class: Metabolism > Metabolism of other amino acids

Reactions
* L-Aspartate => L-Asparagine. ATP + L-Aspartate + Ammonia <=> AMP + Diphosphate + L-Asparagine (R00483, EC 6.3.1.1). Catalysed by aspartate--ammonia ligase: asnA (SDY_4004).
* L-Asparagine => L-Aspartate. L-Asparagine + H2O <=> L-Aspartate + Ammonia (R00485, EC 3.5.1.1). Catalysed by L-asparaginase: ansA (SDY_1506), ansB (SDY_3115); L-asparaginase / beta-aspartyl-peptidase: ybiK (SDY_0759).
* 3-Cyano-L-alanine => gamma-Glutamyl-beta-cyanoalanine. 3-Cyano-L-alanine + L-Glutamate <=> gamma-Glutamyl-beta-cyanoalanine + H2O (R03970, EC 2.3.2.2). Catalysed by gamma-glutamyltranspeptidase / glutathione hydrolase: ggt (SDY_3595).
* 3-Aminopropiononitrile => gamma-Glutamyl-beta-aminopropiononitrile. 3-Aminopropiononitrile + L-Glutamate <=> gamma-Glutamyl-beta-aminopropiononitrile + H2O (R03971, EC 2.3.2.2). Catalysed by gamma-glutamyltranspeptidase / glutathione hydrolase: ggt.
* Dhurrin => (S)-4-Hydroxymandelonitrile. Dhurrin + H2O <=> (S)-4-Hydroxymandelonitrile + beta-D-Glucose (R10035, EC 3.2.1.21). Catalysed by beta-glucosidase: bglX (SDY_2156).
* Glycine <=> L-Serine. 5,10-Methylenetetrahydrofolate + Glycine + H2O <=> Tetrahydrofolate + L-Serine (R00945, EC 2.1.2.1). Catalysed by glycine hydroxymethyltransferase: glyA (SDY_2741).
* Prunasin => Mandelonitrile. Prunasin + H2O <=> Mandelonitrile + D-Glucose (R02558, EC 3.2.1.21). Catalysed by beta-glucosidase: bglX.
* Amygdalin => Prunasin. Prunasin + D-Glucose <=> Amygdalin + H2O (R02985, EC 3.2.1.21). Catalysed by beta-glucosidase: bglX.
* Lotaustralin => (2R)-2-Hydroxy-2-methylbutanenitrile. Lotaustralin + H2O <=> (2R)-2-Hydroxy-2-methylbutanenitrile + beta-D-Glucose (R10039, EC 3.2.1.21). Catalysed by beta-glucosidase: bglX.
* Linamarin => Acetone cyanohydrin. Linamarin + H2O <=> Acetone cyanohydrin + beta-D-Glucose (R10040, EC 3.2.1.21). Catalysed by beta-glucosidase: bglX.
